One subsystem of TBhypo3463 (joshamilton/Hamilton_acI_2017), a genome-scale metabolic model of an organism or community that the file does not name: 30 reactions and 21 genes.
The model file names no subsystems; reactions are grouped by the subsystem or pathway that their identifiers have in BiGG, VMH, KEGG or MetaCyc, so a group may be only a fragment of its pathway.

reaction | equation | compartment | EC | gene rule | PMID
Deoxyguanosine:orthophosphate ribosyltransferase | Deoxyguanosine <-> Guanine + deoxyribose-1-phosphate | cytosol | 2.4.2.1, 2.4.2.4 | TBhypo3463_CDS_1893 | -
GMP:pyrophosphate phosphoribosyltransferase | PRPP + Guanine -> GMP | cytosol | 2.4.2.22, 2.4.2.7, 2.4.2.8 | TBhypo3463_CDS_2087 | -
guanosine:orthophosphate ribosyltransferase | Guanosine <-> Guanine + Ribose 1-phosphate | cytosol | 2.4.2.1, 2.4.2.15 | TBhypo3463_CDS_1893 | -
Guanosine ribohydrolase | Guanosine <-> D-Ribose + Guanine | cytosol | 3.2.2.1, 3.2.2.8 | TBhypo3463_CDS_1367 | -
Adenosine ribohydrolase | Adenosine <-> D-Ribose + Adenine | cytosol | 3.2.2.1, 3.2.2.7, 3.2.2.8 | TBhypo3463_CDS_1367 | -
Inosine ribohydrolase | Inosine <-> D-Ribose + HYXN | cytosol | 3.2.2.1, 3.2.2.2, 3.2.2.8 | TBhypo3463_CDS_1367 | -
Xanthosine ribohydrolase | Xanthosine <-> D-Ribose + XAN | cytosol | 3.2.2.1, 3.2.2.8 | TBhypo3463_CDS_1367 | -
Xanthosine:orthophosphate ribosyltransferase | Xanthosine <-> XAN + Ribose 1-phosphate | cytosol | 2.4.2.-, 2.4.2.1 | TBhypo3463_CDS_1893 | -
XMP:pyrophosphate phosphoribosyltransferase | PRPP + XAN -> XMP | cytosol | 2.4.2.22, 2.4.2.8 | TBhypo3463_CDS_2087 | -
Xanthosine-5'-phosphate:L-glutamine amido-ligase (AMP-forming) | XMP -> GMP | cytosol | 6.3.5.2 | TBhypo3463_CDS_1751 | -
IMP:NAD+ oxidoreductase | IMP <-> XMP | cytosol | 1.1.1.205 | TBhypo3463_CDS_1541 or TBhypo3463_CDS_1753 | -
Adenosine:orthophosphate ribosyltransferase | Adenosine <-> Adenine + Ribose 1-phosphate | cytosol | 2.4.2.1 | TBhypo3463_CDS_1893 | -
Deoxyadenosine:orthophosphate ribosyltransferase | Deoxyadenosine <-> Adenine + deoxyribose-1-phosphate | cytosol | 2.4.2.1 | TBhypo3463_CDS_1893 | -
Deoxyinosine:orthophosphate ribosyltransferase | Deoxyinosine <-> HYXN + deoxyribose-1-phosphate | cytosol | 2.4.2.1, 2.4.2.4 | TBhypo3463_CDS_1893 | -
IMP:pyrophosphate phosphoribosyltransferase | PRPP + HYXN -> IMP | cytosol | 2.4.2.8 | TBhypo3463_CDS_2087 | -
IMP 1,2-hydrolase (decyclizing) | IMP <-> FAICAR | cytosol | 2.1.2.3, 3.5.4.10 | (TBhypo3463_CDS_1743 or TBhypo3463_CDS_1711) and (TBhypo3463_CDS_1743 or TBhypo3463_CDS_1711) | -
10-Formyltetrahydrofolate:5'-phosphoribosyl-5-amino-4- | AICAR <-> FAICAR | cytosol | 2.1.2.3 | (TBhypo3463_CDS_1743 or TBhypo3463_CDS_1711) and (TBhypo3463_CDS_1743 or TBhypo3463_CDS_1711) | -
inosine:orthophosphate ribosyltransferase | Inosine <-> HYXN + Ribose 1-phosphate | cytosol | 2.4.2.1, 2.4.2.15 | TBhypo3463_CDS_1893 | -
Deoxyadenosine aminohydrolase | Deoxyadenosine -> Deoxyinosine | cytosol | 3.5.4.4 | TBhypo3463_CDS_1888 | -
Adenosine aminohydrolase | Adenosine -> Inosine | cytosol | 3.5.4.4 | TBhypo3463_CDS_1888 | -
1-(5-Phosphoribosyl)-5-amino-4-carboxyimidazole:L-aspartate ligase | L-Aspartate + 5'-Phosphoribosyl-4-carboxy-5-aminoimidazole -> SAICAR | cytosol | 6.3.2.6 | TBhypo3463_CDS_2401 | -
1-(5'-Phosphoribosyl)-5-amino-4-(N-succinocarboxamide)-imidazole | SAICAR <-> Fumarate + AICAR | cytosol | 4.3.2.2 | TBhypo3463_CDS_2402 | -
N6-(1,2-Dicarboxyethyl)AMP AMP-lyase | Adenylosuccinate <-> AMP + Fumarate | cytosol | 4.3.2.2 | TBhypo3463_CDS_2402 | -
5-Phosphoribosylamine:pyrophosphate phosphoribosyltransferase | PRPP -> 5-Phosphoribosylamine | cytosol | 2.4.2.14 | TBhypo3463_CDS_2396 | -
5-Phospho-D-ribosylamine:glycine ligase (ADP-forming) | Glycine + 5-Phosphoribosylamine -> GAR | cytosol | 6.3.4.13 | TBhypo3463_CDS_2403 | -
10-Formyltetrahydrofolate:5'-phosphoribosylglycinamide | GAR <-> N-Formyl-GAR | cytosol | 2.1.2.2 | TBhypo3463_CDS_1744 | -
5'-Phosphoribosylformylglycinamide:L-glutamine amido-ligase | N-Formyl-GAR -> 5'-Phosphoribosylformylglycinamidine | cytosol | 6.3.5.3 | TBhypo3463_CDS_2400 and TBhypo3463_CDS_2398 and TBhypo3463_CDS_2399 | -
2-(Formamido)-N1-(5-phosphoribosyl)acetamidine cyclo-ligase | 5'-Phosphoribosylformylglycinamidine <-> AIR | cytosol | 6.3.3.1 | TBhypo3463_CDS_2395 | -
ATP:AMP phosphotransferase | ATP <-> | cytosol | 2.7.4.3 | TBhypo3463_CDS_1322 | -
1-(5-Phospho-D-ribosyl)-5-amino-4-imidazolecarboxylate carboxy-lyase | 5'-Phosphoribosyl-4-carboxy-5-aminoimidazole -> AIR | cytosol | 4.1.1.21 | TBhypo3463_CDS_1504 or TBhypo3463_CDS_1503 | -

Genes: TBhypo3463_CDS_2395, TBhypo3463_CDS_1893, TBhypo3463_CDS_1888, TBhypo3463_CDS_1743, TBhypo3463_CDS_1711, TBhypo3463_CDS_2087, TBhypo3463_CDS_2402, TBhypo3463_CDS_2401, TBhypo3463_CDS_2400, TBhypo3463_CDS_2398, TBhypo3463_CDS_2399, TBhypo3463_CDS_1367, TBhypo3463_CDS_1751, TBhypo3463_CDS_2396, TBhypo3463_CDS_1541, TBhypo3463_CDS_1753, TBhypo3463_CDS_1322, TBhypo3463_CDS_1504, TBhypo3463_CDS_1503, TBhypo3463_CDS_1744, TBhypo3463_CDS_2403

Subsystem: Purine metabolism